Exchange/demand reaction in Escherichia coli PA28
Subsystem of AGORA2 Escherichia coli PA28, a genome-scale metabolic model of Escherichia coli PA28, version 2.01. It holds 570 reactions and 104 genes.

1. Demand for ATP, Cytosolic (DM_atp_c_)
   ATP + H2O -> ADP + H+ + phosphate  (cytosol)
   MetaNetX MNXR892

2. DNA replication (dreplication)
   -> DNA replication  (cytosol)
   Genes: unknown genes and ECPA28_RS03250 and ECPA28_RS23745 and ECPA28_RS06625 and ECPA28_RS02130 and ECPA28_RS06850 and ECPA28_RS10885 and unknown genes and ECPA28_RS22155 and ECPA28_RS02715 and ECPA28_RS03260 and ECPA28_RS18130 and ECPA28_RS21400 and unknown gene and (ECPA28_RS01430 or ECPA28_RS00355) and unknown genes and ECPA28_RS03245 and ECPA28_RS16480 and ECPA28_RS09740 and ECPA28_RS06780

3. Protein biosynthesis (pbiosynthesis)
   -> Protein biosynthesis  (cytosol)
   Genes: ECPA28_RS04160 and ECPA28_RS00715 and ECPA28_RS0127995 and ECPA28_RS00465 and ECPA28_RS21390 and unknown gene and ECPA28_RS05505 and ECPA28_RS06035 and ECPA28_RS0125315 and ECPA28_RS23815 and ECPA28_RS05445 and ECPA28_RS09280 and ECPA28_RS05470 and ECPA28_RS05450 and ECPA28_RS05535 and ECPA28_RS04165 and ECPA28_RS24505 and ECPA28_RS01885 and ECPA28_RS05410 and ECPA28_RS05530 and ECPA28_RS06630 and ECPA28_RS06140 and ECPA28_RS08830 and ECPA28_RS05460 and ECPA28_RS08845 and ECPA28_RS05540 and (ECPA28_RS05550 or ECPA28_RS23080) and ECPA28_RS05520 and ECPA28_RS05510 and ECPA28_RS19935 and ECPA28_RS03825 and ECPA28_RS05575 and ECPA28_RS03240 and ECPA28_RS05485 and ECPA28_RS05455 and ECPA28_RS09785 and ECPA28_RS14665 and ECPA28_RS05465 and ECPA28_RS14275 and ECPA28_RS05560 and ECPA28_RS01890 and ECPA28_RS05845 and ECPA28_RS18180 and ECPA28_RS13400 and (ECPA28_RS18725 or ECPA28_RS02125 or ECPA28_RS23075) and ECPA28_RS05475 and (ECPA28_RS07500 or ECPA28_RS01065) and ECPA28_RS05490 and ECPA28_RS13510 and ECPA28_RS05235 and ECPA28_RS06040 and ECPA28_RS05565 and ECPA28_RS08520 and ECPA28_RS14270 and ECPA28_RS14265 and unknown gene and ECPA28_RS21855 and ECPA28_RS05605 and ECPA28_RS00720 and ECPA28_RS05480 and ECPA28_RS05525 and ECPA28_RS05840 and unknown gene and ECPA28_RS05495 and ECPA28_RS03830 and ECPA28_RS14285 and ECPA28_RS19760 and unknown gene and ECPA28_RS11660 and ECPA28_RS01880 and ECPA28_RS05500 and ECPA28_RS05555 and ECPA28_RS14280 and ECPA28_RS05405 and ECPA28_RS00725 and ECPA28_RS05515 and ECPA28_RS23725

4. RNA transcription (rtranscription)
   -> RNA transcription  (cytosol)
   Genes: ECPA28_RS06620 and ECPA28_RS05570 and ECPA28_RS06675 and ECPA28_RS01870 and unknown gene and ECPA28_RS01875 and ECPA28_RS09005 and ECPA28_RS06120 and unknown gene and ECPA28_RS10425 and ECPA28_RS03235 and ECPA28_RS08840 and unknown gene

Boundary reactions, cytosol, leaves the system: 4-Hydroxy-benzyl alcohol; 5-deoxyribose; 5-Methylthio-D-ribose; S-Adenosyl-4-methylthio-2-oxobutanoate; glycolaldehyde; Hydroquinone; Sodium; Biotin; 5-Deoxyadenosine; glycine betaine; KDO(2)-lipid IV(A) with laurate; [ThiS protein].

Boundary reactions, cytosol, both ways: 4,5-dihydroxy-2,3-pentanedione; Produced biomass; Peptidoglycan polymer (n-1 subunits); 5,6-Dimethylbenzimidazole; Sulfur; Thiocarboxy-[ThiS protein].

Boundary reactions, extracellular space, both ways: 1,5-Diaminopentane; 1-hydroxy S-ibuprofen; 1-hydroxy S-ibuprofen-glucuronide; 1-OH-midazolam-glucuronide; 1-OH-midazolam; 2-Dehydro-3-deoxy-D-gluconate; 2-Demethylmenaquinone 8; 2-hydroxy-atorvastatin-acid / ortho-hydroxy-atorvastatin acid; 2-hydroxy-atorvastatin-acyl-glucuronide; 2-hydroxy-atorvastatin-lactone / ortho-hydroxy-atorvastatin lactone; 2-hydroxy-atorvastatin-lactone-glucuronide; 2-hydroxy-S-ibuprofen; 2-hydroxy S-ibuprofen-glucuronide; 2-Oxobutanoate; 2-Hydroxycarbamazepine; 2-Hydroxy Carbamazepine Glucuronide; 2-Hydroxymetronidazole; 2-Hydroxymetronidazole Glucuronide; L-dopa; 3-hydroxy S-ibuprofen; 3-hydroxy S-ibuprofen-glucuronide; 3-methoxy-acetaminophen; 3-Hydroxycarbamazepine; 3-Hydroxy Carbamazepine Glucuronide; 3-Hydroxydesloratadine; 3-Hydroxydesloratadine Glucuronide; 3-Hydroxy N-Desethylamiodarone (3-Hydroxy_MDEA) (M8); 3-Hydroxy N-Desethylamiodarone Glucuronide (3-Hydroxy_MDEA_Glc) (M15); 3-Hydroxymorphinan; 3-Hydroxymorphinan O-Glucuronide; 4-Aminobutanoate; 4-Aminobenzoate; 4-Dehydroxytempol; 4-Dehydroxytempol 1-O-Glucuronide; 4-OH-midazolam-glucuronide; 4-Hydroxydiclofenac; 4-Hydroxydiclofenac Glucuronide; 4-Hydroxybenzyl Ketoprofen; 4-Hydroxybenzyl Ketoprofen Glucuronide; 4-Hydroxy Levamisole (M1); 4-Hydroxy Levamisole Glucuronide; 4-Hydroxymethamphetamine; 4-Hydroxymethamphetamine Glucuronide; 4-Hydroxypropanolol; 4-Hydroxypropranolol Glucuronide; 4-Hydroxytriazolam; 4-Hydroxy Triazolam Glucuronide; 4-Hydroxyvoriconazole; 4-Hydroxyvoriconazole Glucuronide; 4-OH-midazolam; 5-Aminosalicylic Acid (Mesalamine); 5-Fluorouracil; 5-Methyltetrahydrofolate; 5-Hydroxy-Sulfapyridine; 5-Hydroxy-Sulfapyridine-O-Glucuronide; 5-hydroxy-fluvastatin; 5-hydroxy-fluvastatin-glucuronide; 6-beta-OH-gliclazide; 6-beta-OH-gliclazide-glucuronide; 6-hydroxy-fluvastatin; 6-hydroxy-fluvastatin-glucuronide; 7-Aminoclonazepam; 7-beta-OH-gliclazide; 7-beta-OH-gliclazide-glucuronide; 7-Dehydrochenodeoxycholate; 3alpha,12alpha-Dihydroxy-7-oxo-5beta-cholanate; 7-hydroxy-Efavirenz; 7-hydroxy-Efavirenz Glucuronide; 8,14-Dihydroxyefavirenz; 8,14-Dihydroxyefavirenz Glucuronide; 8-hydroxy-Efavirenz; 8-hydroxy-Efavirenz Glucuronide; chenodeoxycholate; L-cysteate(1-); N-Hydroxylated Phenacetin; N-Hydroxylated Phenacetin Glucuronide; R-6-Hydroxywarfarin; R-6-Hydroxywarfarin Glucuronate; R-7-Hydroxywarfarin; R-7-Hydroxy Warfarin Glucuronate; R-8-Hydroxywarfarin; R-8-Hydroxywarfarin Glucuronate; S-4-Hydroxywarfarin; S-4-Hydroxywarfarin Glucuronate; S-6-Hydroxywarfarin; S-6-Hydroxywarfarin Glucuronate; Acetate; N-Acetyl-5-Aminosalicylic Acid; Acetyl 4-Aminobenzoylglycine; Acetyl 4-Aminobenzoylglycine Glucuronide; Acetaldehyde; N-acetyl-D-glucosamine; N-Acetylisoniazid; acetaminophen/ paracetamol; Acetaminophen Glucuronide; Acetaminophen glucuronide; Adenosine; Adenosylcobalamin; 2-Oxoglutarate; D-alanine; L-alanine; L-alanyl-L-aspartate; L-alanyl-L-glutamine; L-alanyl-L-glutamate; L-alanylglycine; L-alanyl-L-histidine; L-alanyl-L-leucine; L-alanyl-L-threonine; Allantoin; 4-Hydroxyalprazolam; 4-Hydroxyalprazolam Glucuronide; Alpha-Hydroxyalprazolam; Alpha-Hydroxyalprazolam Glucuronide; Desmethylalfentanil (AM14); Desmethylalfentanil Glucuronide (AM14 Glucuronide); AM1c (cyclosporine); AM1c-glucuronide (cyclosporine); N-(4-Hydroxyphenyl)Propanamide (AM5); N-(4-Hydroxyphenyl)Propanamide Glucuronide (AM5 Glucuronide); Desmethylnoralfentanil (AM6); Desmethylnoralfentanil Glucuronide (AM6 Glucuronide); Amiodarone; Carboxylamiodarone (M12); Carboxylamiodarone Glucuronide (M19); Amiodarone Glucuronide (M16); 4-Aminobenzoylglycine; 4-Aminobenzoylglycine Glucuronide; Oxidation Product Of M3 M6; Amantadine M6 Glucuronide; 7-Amino Nitrozepam; L-arabinose; Arbutin; L-arginine; L-asparagine; arsenite; arsenate; L-aspartate; atorvastatin-acid; atorvastatin-acyl-glucuronide / G2; atorvastatin-ether-glucuronide -G1; atorvastatin-lactone; atorvastatin-lactone-ether-glucuronide / G3; (Bis-(P-Hydroxyphenyl)-Pyridyl-2-Methane; Bis-(P-Hydroxy-Phenyl)-Pyridyl-2-Methane Glucuronide; BILR 355; BILR M10; BILR M12; BILR M14; BILR M15; BILR M16.

Boundary reactions, extracellular space, both ways: BILR M7; Bosentan; Bosentan Glucuronide; Biotin; butanesulfonate; benzoate; Benzoic Acid Glucuronide; Benzamide; calcium(2+); S-carboxy ibuprofen; S-carboxy ibuprofen glucuronide; Cob(I)alamin; Cob(II)alamin; Carbamazepine; Carbamazepine Glucuronide; Cadmium; CD6168; CD6168 Glucuronide; L-cysteinylglycine; Chloramphenicol; Chloramphenicol 3-Glucuronide; Choline; Cholate; Citrate; Chloride; Celecoxib; Carboxycelecoxib; Carboxycelecoxib Glucuronide; Celecoxib Glucuronide; Clopidogrel Carboxylic Acid; Clopidogrel Acyl-Beta-D-Glucuronide; Carbon dioxide; Co2+; L-Carnitine; cerivastatin-M1; cerivastatin-M23; cytosine; crotonobetaine; Cu2+; cerivastatin-M1-glucuronide; cerivastatin-M23-glucuronide; Cyanate; Cytidine; Clonazepam; Deaminated Amiodarone (M5); Deaminated Amiodarone Glucuronide (M14); 2-deoxyadenosine; Diclofenac; Diclofenac Acyl Glucuronide; Deoxycytidine; Di-N-Desethylamiodarone (DDEA); Di-N-Desethylamiodarone Glucuronide Conjugate (DDEA_Glc); Desmethylastemizole; Desmethylastemozole Glucuronide; Gemcitabine; 2,2-Difluorodeoxyuridine; Deoxyguanosine; 2,3-dihydroxicinnamic acid; 3-(2,3-Dihydroxyphenyl)propanoate; Digoxin; Digoxin 16-Glucuronide; Deoxyinosine; Deleobuvir; Deleobuvir Glucuronide; Dimethylamine; Dimethyl sulfide; Dimethyl sulfoxide; 5-O-Desmethyl Donepezil; 6-O-Desmethyldonepezil; Donepezil Metabolite M11; Donepezil Metabolite M12; Donepezil Metabolite M13; Donepezil Metabolite M14; Donepezil Metabolite M9; Etravarine Dihydroxylated (M4, M5, M6); Etravarine Dihydroxylated Glucuronide; Dihydroxyvoriconazole; Dihydroxyvoriconazole Glucuronide; Dopamine; 2-deoxy-D-ribose; Deoxyuridine; Dextrorphan; Dextrorphan O-Glucuronide; Efavirenz; Efavirenz Glucuronide; Eltrombopag; Eltrombopag Glucuronide (M2); Eltrombopag M3 (Glucuronide Conjugate); Eltrombopag M4 (Glucuronide Conjugate); Estradiol c; 17beta-estradiol 3-glucosiduronic acid; Estriol c; 16-Glucuronide-estriol; Estrone cytosol; estrone 3-glucosiduronic acid; Ethanolamine; ethanesulfonate; Ethanol; Ezetimibe; Ezetimibe Glucuronide; formaldehyde; 5-Fluorocytosine; Fe2+; Fe3+; Ferrichrome; Folate; Formate; D-Fructose; D-Fructuronate; L-Fucose 1-phosphate; Fumarate; fluvastatin; fluvstatin-glucuronide; des-isopropyl-dihydro-fluvastatin-tetranor; des-isopropyl-dihydro-fluvastatin-tetranor-glucuronide; D-Glucose 6-phosphate; D-Galactose; D-Galactarate; D-Galactonate; galactitol; D-Galacturonate; D-Glucosamine; gamma-butyrobetaine; glucuronide-conjugate of 3-methoxy-acetaminophen; D-glucose; D-gluconate; D-glucarate(2-); D-glucuronate; L-glutamine; Galantamine; Galantamine Glucuronide; L-glutamate; Glycine; Glycyl-L-asparagine; Glycyl-L-aspartate; glycine betaine; Glycerol; Glycerol 3-phosphate; Gly-Cys; Glycyl-L-glutamine; Glycyl-L-glutamate; Glycylleucine; Glycyl-L-methionine; Glycylphenylalanine; Glycylproline; Glycyl-L-tyrosine; Gemfibrozil; Gemfibrozil 1-O-Beta-Glucuronide; Gemfibrozil M1 (4-Ring Hydroxylated Metabolite); Gemfibrozil M2 (Benzyl Alcohol Metabolite).

Boundary reactions, extracellular space, both ways: Gemfibrozil M3 (Benzoic Acid Metabolite); M3 Glucuronide; M2 Glucuronide; M1 Glucuronide; Guanosine; glucuronide-thiomethyl-acetaminophen conjugate; proton; Hydrogen; Water; Hexadecanoate (n-C16:0); hexanesulfonate; Hg2+; L-histidine; Hesperetin; Hesperetin 3,7-Diglucuronide; Hesperetin 3-O-Glucuronide (Aglycone Of Hesperidin); Hesperetin 3-O-Sulfate; Hesperetin 3-O-Glucuronide 7-Sulfate; Hesperetin 7-O-Glucuronide (Aglycone Of Hesperidin); Hesperetin 7-O-Sulfate; Hesperetin 7-O-Glucuronide 3-Sulfate; Hypoxanthine; ibuprofen-S; ibuprofen acyl glucuronide; L-Idonate; L-isoleucine; Indomethacin; Indomethacin Glucuronide; indole-3-acetate; Indole; Inosine; Indinavir; Indanyl Glucuronide M1; Isethionic acid; Isoniazid; Isosorbide 5-Mononitrate; Isosorbide 5-Mononitrate 2-Beta-D-Glucuronide; potassium; Ketoprofen (2-(3-Benzoylphenyl)Propionic Acid); Ketoprofen Glucuronide; D-lactate; L-lactate; Lactulose; Lactose; L-leucine; Losartan-E3174/ losartan-M6; Losartan; Losartan-N1-glucuronide; Losartan-M4 (glucuronide derivative); Losartan-N2-glucuronide / Losartan-M7; L-lysine; L-malate; Maltose; Maltohexaose; maltotriose; D-Mannose; D-Mannose 6-phosphate; mannotriose (beta-1,4); Midazolam; Midazolam Glucuronide; Midazolam-Glucuronide; Melibiose; methanol; D-Methionine; L-methionine; L-methionyl-L-alanine; L-methionine-R-sulfoxide; L-Methionine Sulfoxide; magnesium; Misonidazole; Misonidazole Glucuronide; Mn2+; D-Mannitol; 3-(n-Morpholino)Propanesulfonic Acid; Menaquinone 7; Menaquinone 8; Morphine; Morphine 3-Glucuronide; Morphine 6-Glucuronide; methanesulfonate; Metronidazole; Metronidazole Beta-D-Glucuronide; Sodium; Nicotinate; Nicotinamide; Nitrosochloramphenicol; Ammonium; NMN; Nitrite; Nitrate; Nisoldipine (M5); Nisoldipine (M5) Glucuronide; Norverapamil; Norverapamil Glucuronide; Nitrazepam, Benzalin, Neozepam; O2; octadecanoate (n-C18:0); O-Desmethylepigalantamine; O-Desmethylepigalantamine Glucuronide; O-Desmethylgalantamine; O-Desmethylgalantamine Glucuronide; Etravarine Monohydroxylated (M1, M2, M3); Etravarine Monohydroxylated Glucuronide (M7); P-Hydroxyphenobarbital; Phenobarbital O-Glucuronide; Ornithine; phenylacetate; Lead; p-Cresol; L-phenylalanine; Protoheme; p-hydroxyphenylpropionic acid; 3-(3-Hydroxyphenyl)Propionate Glucuronide; Phenacetin Glucuronide; hydrogenphosphate; Pimelate; (R)-Pantothenate; Propionate; Diphosphate; Phenylpropanoate; L-proline; Probenecid; Probenecid Acyl Beta-D-Glucuronide; Prontosil; Prontosil Glucuronide; Propranolol; Propranolol Glucuronide; Paroxetine Mi; Paroxetine Mii; Paroxetine Mii Glucuronide; Paroxetine Mi Glucuronide; Putrescine; pitavastatin; pitavastatin-glucuronide; pravastatin; pravastatin glucuronide; Pyridoxamine; Pyridoxal; Pyridoxine; Ubiquinone-8; R406; Lactam N-Glucuronide Of R406; R529; Glucuronide R529; R788 (Fostamatinib); Regorafenib; regorafenib-N-ß-glucuronide; Repaglinide; Repaglinide Acyl-Beta-D-Glucuronide; D-ribose.

Boundary reactions, extracellular space, both ways: Riboflavin; SKF 104557 (N-Despropyl Ropinirole); SKF 104557 Carbamyl Glucuronide; SKF 96990; SKF 96990 Glucuronide; Hydroxy Ropinirole; SKF 89124 Glucuronide; rosuvastatin; rosuvastatin-glucuronide; Salicin; Sb-611855 (Intermediate Of M3); Sb_Y (Intermediate Of M4); D-glucitol; SCH 488128; SCH 57871; SCH 57871 Glucuronide; selenate; selenite; D-serine; L-serine; Nw 1689 (N-Dealkylated Safinamide); Nw 1689 Acyl Glucuronide; Sulfathiazole; Sulfathiazole Glucuronide; Siroheme; simvastatin-acyl-glucuronide; 2-Sulfamoylacetylphenol; 2-Sulfamoylacetylphenol Glucuronide; simvastatin dihydroxy acid form; SN-38; SN38 glucuronide; sulfate; Spermidine; Sulfinpyrazone; Sulfinpyrazone Glucuronide; Sulfinpyrazone Sulfone; Sulfinpyrazone Sulfone Glucuronide; Sitagliptin; Sitagliptin M3 (Ether Glucuronide Conjugate Of A Hydroxylated Derivative); Sitagliptin M4 (N-Carbomyl Glucuronide Conjugate); Succinate; Sucrose; sulfoacetate; D-Tagaturonate; N-(2-Methyl-3-Chlorophenyl)-Anthranilic Acid; Taurine; Troglitazone; Troglitazone Glucuronide; 5,6,7,8-Tetrahydrofolate; Thiamin; L-threonine; thiomethyl-sulphoxide-conjugate-acetaminophen; Thymidine; Tolfenamic Acid; Tolfenamic Acid 1A; Tolfenamic Acid 1B; Tolfenamic Acid 1X; Tolfenamic Acid 2; Tolfenamic Acid 2A; Tolfenamic Acid 3; Tolfenamic Acid 4; N-(2-Hydroxymethyl-3-Chlorophenyl)-Anthranilic Acid; N-(2-Hydroxymethyl-3-Chloro-4-Hydroxyphenyl)-Anthranilic Acid; N-(2-Formyl-3-Chlorophenyl) Anthranilic Acid; N-(2-Methyl-3- Chloro-4-Hydroxyphenyl)-Anthranilic Acid; Tolfenamic Acid M4A; N-(2-Methyl-3-Chloro-5-Hydroxyphenyl)-Anthranilic Acid; Tolfenamic Acid M5A; Tolfenamic Acid M5B; N-(2-Carboxy-3-Chlorophenyl)-Anthranilic Acid; N-(2-Methyl-3-Chloro-4-Metoxyphenyl)-Anthranilic Acid; Telmisartan; Telmisartan Glucuronide; trimethylamine; thiomethyl-conjugate-acetaminophen; Trimethylamine N-oxide; Tolcapone; Tolcapone N-Acetyl Amino Metabolite; Tolcapone N-Acetyl Amino Glucuronide; Tolcapone Amine Derivative; Tolcapone Amine Glucuronide; Tolcapone 3-Beta-D-Glucuronide; Tempol 1-O-Glucuronide And 4-O-Glucoside; Tempol 4-O-Glucoside; Tempol 4-O-Glucuronide; Tempol Hydroxylamine; Trehalose; L-tryptophan; thiomethyl-sulphoxide-acetaminophen-glucuronide; thiosulfate(2-); tetradecanoate (n-C14:0); L-tyrosine; uracil; Uridine; L-valine; Xanthine; aldehydo-D-xylose; Zinc.